Butanoate metabolism in Neorickettsia sennetsu (strain Miyayama)
Subsystem of Path2Models BMID000000141174, a genome-scale metabolic model of Neorickettsia sennetsu (strain Miyayama). It holds 3 reactions and 9 genes.
The model assigns no subsystems; reactions are grouped by the KEGG pathway of their KEGG reaction, so a group may be only a fragment of its pathway. Arrows are two-way because the pipeline did not curate directions.

1. Succinate:ubiquinone oxidoreductase (MNXR35686_i), EC 1.3.5.1
   succinate(2-) + Ubiquinone ⇌ Ubiquinol + fumarate(2-)  (intracellular)
   Genes: NSE_0047 or NSE_0048 or NSE_0376 or NSE_0534
   KEGG R02164

2. Acetyl-CoA:formate C-acetyltransferase (MNXR4175_i), EC 1.97.1.4, 2.3.1.54
   CoA + pyruvate ⇌ acetyl-CoA(4-) + formate  (intracellular)
   Genes: NSE_0463 or NSE_0671 or NSE_0746 or NSE_0802 or NSE_0953
   KEGG R00212

3. pyruvate:ferredoxin 2-oxidoreductase (CoA-acetylating) (MNXR56605_i), EC 1.2.7.-, 1.2.7.1
   H(+) + CO(2) + reduced ferredoxin + acetyl-CoA(4-) ⇌ CoA + oxidized ferredoxin + pyruvate  (intracellular)
   Genes: NSE_0463 or NSE_0671 or NSE_0746 or NSE_0802 or NSE_0953
   KEGG R01196

Genes: NSE_0463, NSE_0671, NSE_0746, NSE_0802, NSE_0953, NSE_0047, NSE_0048, NSE_0376, NSE_0534